Rubiscoshunt, glycolysisI, gluconeogenesis, glycolysisIV(plantcytosol) in an organism or community that the file does not name
Subsystem of Core_model_1_0_0_alpha (Toepfer-Lab/C3-C4_spectrum), a genome-scale metabolic model of an organism or community that the file does not name. It holds 4 reactions.

- 3-Phosphoglycerate ⇌ 2-PG in the cytoplasm. 3PGAREARR-RXN:Phosphoglycerate mutase (EC 5.4.2.1), no gene assigned.
- 2-PG ⇌ H2O + PHOSPHO-ENOL-PYRUVATE in the cytoplasm. 2PGADEHYDRAT-RXN:Phosphopyruvate hydratase (EC 4.2.1.11), no gene assigned.
- 3-Phosphoglycerate ⇌ 2-PG in the plastid. 3PGAREARR-RXN:Phosphoglycerate mutase (EC 5.4.2.1), no gene assigned.
- 2-PG ⇌ H2O + PHOSPHO-ENOL-PYRUVATE in the plastid. 2PGADEHYDRAT-RXN:Phosphopyruvate hydratase (EC 4.2.1.11), no gene assigned.